Arachidonic acid metabolism in Homo sapiens
Subsystem of blankName (saracardoso/Metabolic_Models), a genome-scale metabolic model of Homo sapiens. It holds 118 reactions and 107 genes.

reaction | equation | compartment | EC | gene rule | PMID
MAR00931 | arachidonate + H+ + NADPH + O2 => 7-HETE + H2O + NADP+ | cytosol | 1.14.14.1 | CYP3A43 or CYP2D6 or CYP3A5 or CYP2C18 or CYP2E1 or CYP2J2 or CYP19A1 or CYP1B1 or CYP2C9 or CYP2C8 or CYP1A1 or CYP1A2 or CYP4B1 or CYP2U1 or CYP3A4 or CYP3A7 or CYP2C19 or CYP2S1 or CYP4F11 or CYP4Z1 or CYP4F12 or CYP4X1 or CYP4F8 or CYP2B6 or CYP2F1 or CYP2A13 or CYP2A7 or CYP2A6 or CYP3A7-CYP3A51P | -
MAR00932 | arachidonate + H+ + NADPH + O2 => 8-HETE + H2O + NADP+ | cytosol | 1.14.14.1 | CYP3A43 or CYP2D6 or CYP3A5 or CYP2C18 or CYP2E1 or CYP2J2 or CYP19A1 or CYP1B1 or CYP2C9 or CYP2C8 or CYP1A1 or CYP1A2 or CYP4B1 or CYP2U1 or CYP3A4 or CYP3A7 or CYP2C19 or CYP2S1 or CYP4F11 or CYP4Z1 or CYP4F12 or CYP4X1 or CYP4F8 or CYP2B6 or CYP2F1 or CYP2A13 or CYP2A7 or CYP2A6 or CYP3A7-CYP3A51P | -
MAR00933 | arachidonate + H+ + NADPH + O2 => 9-HETE + H2O + NADP+ | cytosol | 1.14.14.1 | CYP3A43 or CYP2D6 or CYP3A5 or CYP2C18 or CYP2E1 or CYP2J2 or CYP19A1 or CYP1B1 or CYP2C9 or CYP2C8 or CYP1A1 or CYP1A2 or CYP4B1 or CYP2U1 or CYP3A4 or CYP3A7 or CYP2C19 or CYP2S1 or CYP4F11 or CYP4Z1 or CYP4F12 or CYP4X1 or CYP4F8 or CYP2B6 or CYP2F1 or CYP2A13 or CYP2A7 or CYP2A6 or CYP3A7-CYP3A51P | -
MAR00934 | arachidonate + H+ + NADPH + O2 => 10-HETE + H2O + NADP+ | cytosol | 1.14.14.1 | CYP3A43 or CYP2D6 or CYP3A5 or CYP2C18 or CYP2E1 or CYP2J2 or CYP19A1 or CYP1B1 or CYP2C9 or CYP2C8 or CYP1A1 or CYP1A2 or CYP4B1 or CYP2U1 or CYP3A4 or CYP3A7 or CYP2C19 or CYP2S1 or CYP4F11 or CYP4Z1 or CYP4F12 or CYP4X1 or CYP4F8 or CYP2B6 or CYP2F1 or CYP2A13 or CYP2A7 or CYP2A6 or CYP3A7-CYP3A51P | - Closed in the default model.
MAR00935 | arachidonate + H+ + NADPH + O2 => 11-HETE + H2O + NADP+ | cytosol | 1.14.14.1 | CYP3A43 or CYP2D6 or CYP3A5 or CYP2C18 or CYP2E1 or CYP2J2 or CYP19A1 or CYP1B1 or CYP2C9 or CYP2C8 or CYP1A1 or CYP1A2 or CYP4B1 or CYP2U1 or CYP3A4 or CYP3A7 or CYP2C19 or CYP2S1 or CYP4F11 or CYP4Z1 or CYP4F12 or CYP4X1 or CYP4F8 or CYP2B6 or CYP2F1 or CYP2A13 or CYP2A7 or CYP2A6 or CYP3A7-CYP3A51P | -
MAR00936 | arachidonate + H+ + NADPH + O2 => 13-HETE + H2O + NADP+ | cytosol | 1.14.14.1 | CYP3A43 or CYP2D6 or CYP3A5 or CYP2C18 or CYP2E1 or CYP2J2 or CYP19A1 or CYP1B1 or CYP2C9 or CYP2C8 or CYP1A1 or CYP1A2 or CYP4B1 or CYP2U1 or CYP3A4 or CYP3A7 or CYP2C19 or CYP2S1 or CYP4F11 or CYP4Z1 or CYP4F12 or CYP4X1 or CYP4F8 or CYP2B6 or CYP2F1 or CYP2A13 or CYP2A7 or CYP2A6 or CYP3A7-CYP3A51P | -
MAR00937 | arachidonate + H+ + NADPH + O2 => 16(R)-HETE + H2O + NADP+ | cytosol | 1.14.14.1 | CYP3A43 or CYP2D6 or CYP3A5 or CYP2C18 or CYP2E1 or CYP2J2 or CYP19A1 or CYP1B1 or CYP2C9 or CYP2C8 or CYP1A1 or CYP1A2 or CYP4B1 or CYP2U1 or CYP3A4 or CYP3A7 or CYP2C19 or CYP2S1 or CYP4F11 or CYP4Z1 or CYP4F12 or CYP4X1 or CYP4F8 or CYP2B6 or CYP2F1 or CYP2A13 or CYP2A7 or CYP2A6 | -
MAR00938 | arachidonate + H+ + NADPH + O2 => 17-HETE + H2O + NADP+ | cytosol | 1.14.14.1 | CYP3A43 or CYP2D6 or CYP3A5 or CYP2C18 or CYP2E1 or CYP2J2 or CYP19A1 or CYP1B1 or CYP2C9 or CYP2C8 or CYP1A1 or CYP1A2 or CYP4B1 or CYP2U1 or CYP3A4 or CYP3A7 or CYP2C19 or CYP2S1 or CYP4F11 or CYP4Z1 or CYP4F12 or CYP4X1 or CYP4F8 or CYP2B6 or CYP2F1 or CYP2A13 or CYP2A7 or CYP2A6 or CYP3A7-CYP3A51P | -
MAR00939 | arachidonate + H+ + NADPH + O2 => 18-HETE + H2O + NADP+ | cytosol | 1.14.14.1 | CYP3A43 or CYP2D6 or CYP3A5 or CYP2C18 or CYP2E1 or CYP2J2 or CYP19A1 or CYP1B1 or CYP2C9 or CYP2C8 or CYP1A1 or CYP1A2 or CYP4B1 or CYP2U1 or CYP3A4 or CYP3A7 or CYP2C19 or CYP2S1 or CYP4F11 or CYP4Z1 or CYP4F12 or CYP4X1 or CYP4F8 or CYP2B6 or CYP2F1 or CYP2A13 or CYP2A7 or CYP2A6 or CYP3A7-CYP3A51P | -
MAR00940 | arachidonate + H+ + NADPH + O2 => 19(S)-HETE + H2O + NADP+ | cytosol | 1.14.14.1 | CYP3A43 or CYP2D6 or CYP3A5 or CYP2C18 or CYP2E1 or CYP2J2 or CYP19A1 or CYP1B1 or CYP2C9 or CYP2C8 or CYP1A1 or CYP1A2 or CYP4B1 or CYP2U1 or CYP3A4 or CYP3A7 or CYP2C19 or CYP2S1 or CYP4F11 or CYP4Z1 or CYP4F12 or CYP4X1 or CYP4F8 or CYP2B6 or CYP2F1 or CYP2A13 or CYP2A7 or CYP2A6 | -
MAR00941 | arachidonate + H+ + NADPH + O2 => 20-hydroxy-arachidonate + H2O + NADP+ | cytosol | 1.14.15.3 | CYP4A22 or CYP4A11 | - Closed in the default model.
MAR00942 | arachidonate + H+ + NADPH + O2 => 5,6-EET + H2O + NADP+ | cytosol | 1.14.14.1 | CYP3A43 or CYP2D6 or CYP3A5 or CYP2C18 or CYP2E1 or CYP2J2 or CYP19A1 or CYP1B1 or CYP2C9 or CYP2C8 or CYP1A1 or CYP1A2 or CYP4B1 or CYP2U1 or CYP3A4 or CYP3A7 or CYP2C19 or CYP2S1 or CYP4F11 or CYP4Z1 or CYP4F12 or CYP4X1 or CYP4F8 or CYP2B6 or CYP2F1 or CYP2A13 or CYP2A7 or CYP2A6 | - Closed in the default model.
MAR00945 | 5,6-EET + H2O => 5,6-DHET | cytosol | 3.3.2.9, 3.3.2.10 | EPHX2 or EPHX1 | -
MAR00943 | arachidonate + FADH2 + O2 => 5,6-EET + FAD + H2O | cytosol | 1.14.14.1 | CYP3A43 or CYP2D6 or CYP3A5 or CYP2C18 or CYP2E1 or CYP2J2 or CYP19A1 or CYP1B1 or CYP2C9 or CYP2C8 or CYP1A1 or CYP1A2 or CYP4B1 or CYP2U1 or CYP3A4 or CYP3A7 or CYP2C19 or CYP2S1 or CYP4F11 or CYP4Z1 or CYP4F12 or CYP4X1 or CYP4F8 or CYP2B6 or CYP2F1 or CYP2A13 or CYP2A7 or CYP2A6 or CYP3A7-CYP3A51P | 8651708 Closed in the default model.
MAR00944 | arachidonate + FADH2 + O2 => 5,6-EET + FAD + H2O | endoplasmic reticulum | 1.14.14.1 | CYP3A43 or CYP2D6 or CYP3A5 or CYP2C18 or CYP2E1 or CYP2J2 or CYP19A1 or CYP1B1 or CYP2C9 or CYP2C8 or CYP1A1 or CYP1A2 or CYP4B1 or CYP2U1 or CYP3A4 or CYP3A7 or CYP2C19 or CYP2S1 or CYP4F11 or CYP4Z1 or CYP4F12 or CYP4X1 or CYP4F8 or CYP2B6 or CYP2F1 or CYP2A13 or CYP2A7 or CYP2A6 or CYP3A7-CYP3A51P | 8651708
MAR00946 | arachidonate + H+ + NADPH + O2 => 8,9-EET + H2O + NADP+ | cytosol | 1.14.14.1 | CYP3A43 or CYP2D6 or CYP3A5 or CYP2C18 or CYP2E1 or CYP2J2 or CYP19A1 or CYP1B1 or CYP2C9 or CYP2C8 or CYP1A1 or CYP1A2 or CYP4B1 or CYP2U1 or CYP3A4 or CYP3A7 or CYP2C19 or CYP2S1 or CYP4F11 or CYP4Z1 or CYP4F12 or CYP4X1 or CYP4F8 or CYP2B6 or CYP2F1 or CYP2A13 or CYP2A7 or CYP2A6 | - Closed in the default model.
MAR00949 | 8,9-EET + H2O => 8,9-DHET | cytosol | 3.3.2.9, 3.3.2.10 | EPHX2 or EPHX1 | -
MAR00947 | arachidonate + FADH2 + O2 => 8,9-EET + FAD + H2O | cytosol | 1.14.14.1 | CYP3A43 or CYP2D6 or CYP3A5 or CYP2C18 or CYP2E1 or CYP2J2 or CYP19A1 or CYP1B1 or CYP2C9 or CYP2C8 or CYP1A1 or CYP1A2 or CYP4B1 or CYP2U1 or CYP3A4 or CYP3A7 or CYP2C19 or CYP2S1 or CYP4F11 or CYP4Z1 or CYP4F12 or CYP4X1 or CYP4F8 or CYP2B6 or CYP2F1 or CYP2A13 or CYP2A7 or CYP2A6 or CYP3A7-CYP3A51P | 8651708 Closed in the default model.
MAR00948 | arachidonate + FADH2 + O2 => 8,9-EET + FAD + H2O | endoplasmic reticulum | 1.14.14.1 | CYP3A43 or CYP2D6 or CYP3A5 or CYP2C18 or CYP2E1 or CYP2J2 or CYP19A1 or CYP1B1 or CYP2C9 or CYP2C8 or CYP1A1 or CYP1A2 or CYP4B1 or CYP2U1 or CYP3A4 or CYP3A7 or CYP2C19 or CYP2S1 or CYP4F11 or CYP4Z1 or CYP4F12 or CYP4X1 or CYP4F8 or CYP2B6 or CYP2F1 or CYP2A13 or CYP2A7 or CYP2A6 or CYP3A7-CYP3A51P | 8651708
MAR00950 | arachidonate + H+ + NADPH + O2 => 11,12-EET + H2O + NADP+ | cytosol | 1.14.14.1 | CYP3A43 or CYP2D6 or CYP3A5 or CYP2C18 or CYP2E1 or CYP2J2 or CYP19A1 or CYP1B1 or CYP2C9 or CYP2C8 or CYP1A1 or CYP1A2 or CYP4B1 or CYP2U1 or CYP3A4 or CYP3A7 or CYP2C19 or CYP2S1 or CYP4F11 or CYP4Z1 or CYP4F12 or CYP4X1 or CYP4F8 or CYP2B6 or CYP2F1 or CYP2A13 or CYP2A7 or CYP2A6 | - Closed in the default model.
MAR00953 | 11,12-EET + H2O => 11,12-DHET | cytosol | 3.3.2.9, 3.3.2.10 | EPHX2 or EPHX1 | -
MAR01065 | 11,12-EET + ATP + CoA + 2 H2O + NAD+ + O2 => 9,10-epoxy-(6Z,12Z)-octadecadienoic acid + acetyl-CoA + AMP + H2O2 + NADH + PPi | cytosol | 1.1.1.35, 1.3.3.6, 2.3.1.154, 2.3.1.16, 3.1.2.2, 4.2.1.17, 5.1.99.4, 6.2.1.- | ACAA1 or HSD17B10 or HADHA or ACOX3 or ACOT7 or ACOT8 or ACOT2 or ECHS1 or SLC27A1 or HSD17B4 or BAAT or HADHB or HADH or SLC27A2 or SLC27A3 or AASDH or ACOX1 or ACSF2 or SLC27A4 or ACAA2 or ACSF3 or ACOT4 or ACOT1 or AMACR | -
MAR01066 | 9,10-epoxy-(6Z,12Z)-octadecadienoic acid + ATP + CoA + 2 H2O + NAD+ + O2 => 7,8-epoxy-(4Z,10Z)-hexadecadienoic acid + acetyl-CoA + AMP + 2 H+ + H2O2 + NADH + PPi | cytosol | 1.1.1.35, 1.3.3.6, 2.3.1.154, 2.3.1.16, 3.1.2.2, 4.2.1.17, 5.1.99.4, 6.2.1.- | ACAA1 or HSD17B10 or HADHA or ACOX3 or ACOT7 or ACOT8 or ACOT2 or ECHS1 or SLC27A1 or HSD17B4 or BAAT or HADHB or HADH or SLC27A2 or SLC27A3 or AASDH or ACOX1 or ACSF2 or SLC27A4 or ACAA2 or ACSF3 or ACOT4 or ACOT1 or AMACR | -
MAR01067 | 7,8-epoxy-(4Z,10Z)-hexadecadienoic acid + ATP + CoA + 2 H2O + NAD+ + O2 => 5,6-epoxy-(8Z)-tetradecenoic acid + acetyl-CoA + AMP + H2O2 + NADH + PPi | cytosol | 1.1.1.35, 1.3.3.6, 2.3.1.154, 2.3.1.16, 3.1.2.2, 4.2.1.17, 5.1.99.4, 6.2.1.- | ACAA1 or HSD17B10 or HADHA or ACOX3 or ACOT7 or ACOT8 or ACOT2 or ECHS1 or SLC27A1 or HSD17B4 or BAAT or HADHB or HADH or SLC27A2 or SLC27A3 or AASDH or ACOX1 or ACSF2 or SLC27A4 or ACAA2 or ACSF3 or ACOT4 or ACOT1 or AMACR | -
MAR00951 | arachidonate + FADH2 + O2 => 11,12-EET + FAD + H2O | cytosol | 1.14.14.1 | CYP3A43 or CYP2D6 or CYP3A5 or CYP2C18 or CYP2E1 or CYP2J2 or CYP19A1 or CYP1B1 or CYP2C9 or CYP2C8 or CYP1A1 or CYP1A2 or CYP4B1 or CYP2U1 or CYP3A4 or CYP3A7 or CYP2C19 or CYP2S1 or CYP4F11 or CYP4Z1 or CYP4F12 or CYP4X1 or CYP4F8 or CYP2B6 or CYP2F1 or CYP2A13 or CYP2A7 or CYP2A6 or CYP3A7-CYP3A51P | 8651708 Closed in the default model.
MAR00954 | arachidonate + H+ + NADPH + O2 => 14,15-EET + H2O + NADP+ | cytosol | 1.14.14.1 | CYP3A43 or CYP2D6 or CYP3A5 or CYP2C18 or CYP2E1 or CYP2J2 or CYP19A1 or CYP1B1 or CYP2C9 or CYP2C8 or CYP1A1 or CYP1A2 or CYP4B1 or CYP2U1 or CYP3A4 or CYP3A7 or CYP2C19 or CYP2S1 or CYP4F11 or CYP4Z1 or CYP4F12 or CYP4X1 or CYP4F8 or CYP2B6 or CYP2F1 or CYP2A13 or CYP2A7 or CYP2A6 | - Closed in the default model.
MAR00957 | 14,15-EET + H2O => 14,15-DHET | cytosol | 3.3.2.9, 3.3.2.10 | EPHX2 or EPHX1 | -
MAR01068 | 14,15-EET + ATP + CoA + 2 H2O + NAD+ + O2 => 12,13-epoxy-(6Z,9Z)-octadecadienoic acid + acetyl-CoA + AMP + H2O2 + NADH + PPi | cytosol | 1.1.1.35, 1.3.3.6, 2.3.1.154, 2.3.1.16, 3.1.2.2, 4.2.1.17, 5.1.99.4, 6.2.1.- | ACAA1 or HSD17B10 or HADHA or ACOX3 or ACOT7 or ACOT8 or ACOT2 or ECHS1 or SLC27A1 or HSD17B4 or BAAT or HADHB or HADH or SLC27A2 or SLC27A3 or AASDH or ACOX1 or ACSF2 or SLC27A4 or ACAA2 or ACSF3 or ACOT4 or ACOT1 or AMACR | -
MAR01069 | 12,13-epoxy-(6Z,9Z)-octadecadienoic acid + ATP + CoA + 2 H2O + NAD+ + O2 => 10,11-epoxy-(4Z,7Z)-hexadecadienoic acid + acetyl-CoA + AMP + 2 H+ + H2O2 + NADH + PPi | cytosol | 1.1.1.35, 1.3.3.6, 2.3.1.154, 2.3.1.16, 3.1.2.2, 4.2.1.17, 5.1.99.4, 6.2.1.- | ACAA1 or HSD17B10 or HADHA or ACOX3 or ACOT7 or ACOT8 or ACOT2 or ECHS1 or SLC27A1 or HSD17B4 or BAAT or HADHB or HADH or SLC27A2 or SLC27A3 or AASDH or ACOX1 or ACSF2 or SLC27A4 or ACAA2 or ACSF3 or ACOT4 or ACOT1 or AMACR | -
MAR01070 | 10,11-epoxy-(4Z,7Z)-hexadecadienoic acid + ATP + CoA + H+ + 2 H2O + NAD+ + O2 => 8,9-epoxy-(5Z)-tetradecenoic acid + acetyl-CoA + AMP + H2O2 + NADH + PPi | cytosol | 1.1.1.35, 1.3.3.6, 2.3.1.154, 2.3.1.16, 3.1.2.2, 4.2.1.17, 5.1.99.4, 6.2.1.- | ACAA1 or HSD17B10 or HADHA or ACOX3 or ACOT7 or ACOT8 or ACOT2 or ECHS1 or SLC27A1 or HSD17B4 or BAAT or HADHB or HADH or SLC27A2 or SLC27A3 or AASDH or ACOX1 or ACSF2 or SLC27A4 or ACAA2 or ACSF3 or ACOT4 or ACOT1 or AMACR | -
MAR00955 | arachidonate + FADH2 + O2 => 14,15-EET + FAD + H2O | cytosol | 1.14.14.1 | CYP3A43 or CYP2D6 or CYP3A5 or CYP2C18 or CYP2E1 or CYP2J2 or CYP19A1 or CYP1B1 or CYP2C9 or CYP2C8 or CYP1A1 or CYP1A2 or CYP4B1 or CYP2U1 or CYP3A4 or CYP3A7 or CYP2C19 or CYP2S1 or CYP4F11 or CYP4Z1 or CYP4F12 or CYP4X1 or CYP4F8 or CYP2B6 or CYP2F1 or CYP2A13 or CYP2A7 or CYP2A6 or CYP3A7-CYP3A51P | 8651708 Closed in the default model.
MAR00956 | arachidonate + FADH2 + O2 => 14,15-EET + FAD + H2O | endoplasmic reticulum | 1.14.14.1 | CYP3A43 or CYP2D6 or CYP3A5 or CYP2C18 or CYP2E1 or CYP2J2 or CYP19A1 or CYP1B1 or CYP2C9 or CYP2C8 or CYP1A1 or CYP1A2 or CYP4B1 or CYP2U1 or CYP3A4 or CYP3A7 or CYP2C19 or CYP2S1 or CYP4F11 or CYP4Z1 or CYP4F12 or CYP4X1 or CYP4F8 or CYP2B6 or CYP2F1 or CYP2A13 or CYP2A7 or CYP2A6 or CYP3A7-CYP3A51P | 8651708
MAR00958 | arachidonate + O2 => 5(S)-HPETE | cytosol | 1.13.11.34 | ALOX5 | 3118366, 3164719, 3006030 Closed in the default model.
MAR00959 | 5(S)-HPETE => H2O + leukotriene A4 | cytosol | 1.13.11.34 | ALOX5 | 3164719, 3118366, 3006030 Closed in the default model.
MAR00960 | 5(S)-HPETE + 2 GSH => 5(S)-HETE + GSSG + H2O | cytosol | 1.11.1.9 | GPX7 or PRDX6 or GPX8 or GPX4 or GPX2 or GPX6 or GPX3 or GPX5 or GPX1 | - Closed in the default model.
MAR00961 | 5(S)-HETE + 2 H+ + O2 => H2O + leukotriene B4 | cytosol | 1.13.11.31 | ALOX12 | 1326548, 7929234 Closed in the default model.
Carbonyl Reductase (NADPH) | leukotriene B4 + NADP+ <=> 5-oxo-12-HETE + H+ + NADPH | cytosol | 1.1.1.184 | CBR1 or CBR3 | 1326548, 7929234
MAR00979 | 5-oxo-12-HETE <=> 5-oxo-6-trans-LTB4 | cytosol | - | - | 1326548, 7929234
Leukotriene-B4 20-Monooxygenase | H+ + leukotriene B4 + NADPH + O2 => 5,12,20-TriHETE + H2O + NADP+ | cytosol | 1.14.13.30 | - | 10224163, 2377602, 9837935
MAR00969 | 5(S)-HETE + H+ + NADPH + O2 => 20-hydroxy-5S-HETE + H2O + NADP+ | cytosol | 1.14.13.30 | CYP4F11 or CYP4F22 or CYP4F2 or CYP4F8 or CYP4F3 | 7929234, 1326548
MAR00971 | 5(S)-HETE + 2 H+ + O2 => 5,15-DiHETE + H2O | cytosol | 1.13.11.34 | ALOX5 | 1326548, 7929234
MAR00973 | 5(S)-HETE + NADP+ => 5-oxo-ETE + H+ + NADPH | cytosol | 1.1.1.184 | DHRS4 or CBR1 or CBR3 | 1326548, 7929234 Closed in the default model.
MAR00976 | 5-oxo-ETE + 2 H+ + O2 => 5-oxo-12-HETE + H2O | cytosol | 1.13.11.31 | ALOX12 | 7929234, 1326548 Closed in the default model.
Arachidonate 12-Lipoxygenase | 2 5-oxo-ETE + O2 => 2 5-oxo-12-HETE | cytosol | 1.13.11.31 | ALOX12 | 1326548, 7929234 Closed in the default model.
MAR00963 | 5(S)-HPETE + 2 GSH => 5(S)-HETE + GSSG + H2O | mitochondria | 1.11.1.9 | GPX7 or PRDX6 or GPX8 or GPX4 or GPX2 or GPX6 or GPX3 or GPX5 or GPX1 | -
MAR00964 | 5(S)-HETE + 2 H+ + O2 => H2O + leukotriene B4 | mitochondria | 1.13.11.31 | ALOX12 | 1326548, 7929234 Closed in the default model.
Carbonyl Reductase (NADPH) | leukotriene B4 + NADP+ <=> H+ + NADPH + 5-oxo-12-HETE | mitochondria | 1.1.1.184 | DHRS4 | 1326548, 7929234
Carbonyl Reductase (NADPH) | 5(S)-HETE + NADP+ <=> H+ + NADPH + 5-oxo-ETE | mitochondria | 1.1.1.184 | DHRS4 | 1326548, 7929234
Arachidonate 12-Lipoxygenase | O2 + 2 5-oxo-ETE => 2 5-oxo-12-HETE | mitochondria | 1.13.11.31 | - | 1326548, 7929234
MAR00967 | 5(S)-HETE + 2 H+ + O2 => H2O + leukotriene B4 | endoplasmic reticulum | 1.13.11.31 | ALOX12 | 1326548, 7929234 Closed in the default model.
MAR00980 | 5,12-DiHETE + NADP+ => 5-oxo-12-HETE + H+ + NADPH | cytosol | 1.1.1.184 | DHRS4 or CBR1 or CBR3 | 7929234, 1326548 Closed in the default model.
MAR00981 | 5,12-DiHETE + H+ + NADPH + O2 => 5,12,20-TriHETE + H2O + NADP+ | cytosol | 1.14.13.30 | CYP4F11 or CYP4F22 or CYP4F2 or CYP4F8 or CYP4F3 | 9837935, 2377602, 10224163 Closed in the default model.
MAR00983 | arachidonate + O2 => 15(S)-HPETE | cytosol | 1.13.11.33 | ALOX15 or ALOX15B | - Closed in the default model.
MAR00991 | 15(S)-HPETE <=> 15H-11,12-EETA | cytosol | 1.14.14.1 | CYP3A43 or CYP2D6 or CYP3A5 or CYP2C18 or CYP2E1 or CYP2J2 or CYP19A1 or CYP1B1 or CYP2C9 or CYP2C8 or CYP1A1 or CYP1A2 or CYP4B1 or CYP2U1 or CYP3A4 or CYP3A7 or CYP2C19 or CYP2S1 or CYP4F11 or CYP4Z1 or CYP4F12 or CYP4X1 or CYP4F8 or CYP2B6 or CYP2F1 or CYP2A13 or CYP2A7 or CYP2A6 | -
MAR00992 | 11,12,15-THETA <=> 15H-11,12-EETA + H2O | cytosol | 1.14.14.1 | CYP3A43 or CYP2D6 or CYP3A5 or CYP2C18 or CYP2E1 or CYP2J2 or CYP19A1 or CYP1B1 or CYP2C9 or CYP2C8 or CYP1A1 or CYP1A2 or CYP4B1 or CYP2U1 or CYP3A4 or CYP3A7 or CYP2C19 or CYP2S1 or CYP4F11 or CYP4Z1 or CYP4F12 or CYP4X1 or CYP4F8 or CYP2B6 or CYP2F1 or CYP2A13 or CYP2A7 or CYP2A6 | -
MAR00993 | 11h-14,15-EETA <=> 15(S)-HPETE | cytosol | 1.14.14.1 | CYP3A43 or CYP2D6 or CYP3A5 or CYP2C18 or CYP2E1 or CYP2J2 or CYP19A1 or CYP1B1 or CYP2C9 or CYP2C8 or CYP1A1 or CYP1A2 or CYP4B1 or CYP2U1 or CYP3A4 or CYP3A7 or CYP2C19 or CYP2S1 or CYP4F11 or CYP4Z1 or CYP4F12 or CYP4X1 or CYP4F8 or CYP2B6 or CYP2F1 or CYP2A13 or CYP2A7 or CYP2A6 | -
MAR01010 | 14,15-DiHETE <=> 15(S)-HPETE | cytosol | 1.13.11.31 | ALOX12 | 10224163
MAR01015 | 15(S)-HPETE + O2 => 5,6-epoxytetraene + H2O2 | cytosol | 1.13.11.34 | ALOX5 | 9870464, 11323741 Closed in the default model.
MAR01020 | 5,6-epoxytetraene + H2O => lipoxin B4 | cytosol | 3.3.2.9, 3.3.2.10 | EPHX2 or EPHX1 | 11323741, 9870464 Closed in the default model.
MAR01025 | 5,6-epoxytetraene + H2O => lipoxin A4 | cytosol | 3.3.2.9, 3.3.2.10 | EPHX2 or EPHX1 | 9870464, 11323741 Closed in the default model.
MAR00985 | arachidonate + O2 => 15(S)-HPETE | nucleus | 1.13.11.33 | ALOX15 or ALOX15B | -
MAR01011 | 14,15-DiHETE <=> 15(S)-HPETE | nucleus | 1.13.11.31 | ALOX12 | 10224163
MAR01016 | 15(S)-HPETE + O2 => 5,6-epoxytetraene + H2O2 | nucleus | 1.13.11.34 | ALOX5 | 9870464, 11323741 Closed in the default model.
MAR01021 | 5,6-epoxytetraene + H2O <=> lipoxin B4 | nucleus | 3.3.2.9, 3.3.2.10 | EPHX2 or EPHX1 | 11323741, 9870464
MAR01026 | 5,6-epoxytetraene + H2O <=> lipoxin A4 | nucleus | 3.3.2.9, 3.3.2.10 | EPHX2 or EPHX1 | 9870464, 11323741
MAR00986 | arachidonate + O2 => 15(S)-HPETE | endoplasmic reticulum | 1.13.11.33 | ALOX15 or ALOX15B | -
MAR01017 | 15(S)-HPETE + O2 => 5,6-epoxytetraene + H2O2 | endoplasmic reticulum | 1.13.11.34 | ALOX5 | 9870464, 11323741
MAR01022 | 5,6-epoxytetraene + H2O <=> lipoxin B4 | endoplasmic reticulum | 3.3.2.9, 3.3.2.10 | EPHX2 or EPHX1 | 11323741, 9870464
MAR01027 | 5,6-epoxytetraene + H2O <=> lipoxin A4 | endoplasmic reticulum | 3.3.2.9, 3.3.2.10 | EPHX2 or EPHX1 | 9870464, 11323741
MAR00994 | 11,14,15-THETA <=> 11h-14,15-EETA + H2O | cytosol | 1.14.14.1 | CYP3A43 or CYP2D6 or CYP3A5 or CYP2C18 or CYP2E1 or CYP2J2 or CYP19A1 or CYP1B1 or CYP2C9 or CYP2C8 or CYP1A1 or CYP1A2 or CYP4B1 or CYP2U1 or CYP3A4 or CYP3A7 or CYP2C19 or CYP2S1 or CYP4F11 or CYP4Z1 or CYP4F12 or CYP4X1 or CYP4F8 or CYP2B6 or CYP2F1 or CYP2A13 or CYP2A7 or CYP2A6 | -
MAR00995 | arachidonate + H+ + NADPH + O2 => 15(R)-HETE + H2O + NADP+ | cytosol | 1.14.99.1 | PTGS2 or PTGS1 | -
MAR00998 | 15(R)-HETE + O2 => (5S,6S)-epoxy-(15R)-hydroxy-ETE + H2O | cytosol | 1.13.11.34 | ALOX5 | 11323741, 11323741, 9870464
MAR01002 | (5S,6S)-epoxy-(15R)-hydroxy-ETE + H2O <=> 15-epi-lipoxin A4 | cytosol | 3.3.2.9, 3.3.2.10 | EPHX2 or EPHX1 | 11323741, 9870464, 11323741
MAR01006 | (5S,6S)-epoxy-(15R)-hydroxy-ETE + H2O <=> 15-epi-lipoxin B4 | cytosol | 3.3.2.9, 3.3.2.10 | EPHX2 or EPHX1 | 11323741, 11323741, 9870464
MAR00997 | arachidonate + H+ + NADPH + O2 => 15(R)-HETE + H2O + NADP+ | endoplasmic reticulum | 1.14.99.1 | PTGS2 or PTGS1 | -
MAR01000 | 15(R)-HETE + O2 => (5S,6S)-epoxy-(15R)-hydroxy-ETE + H2O | endoplasmic reticulum | 1.13.11.34 | ALOX5 | 11323741, 11323741, 9870464
MAR01004 | (5S,6S)-epoxy-(15R)-hydroxy-ETE + H2O <=> 15-epi-lipoxin A4 | endoplasmic reticulum | 3.3.2.9, 3.3.2.10 | EPHX2 or EPHX1 | 11323741, 9870464, 11323741
MAR01008 | (5S,6S)-epoxy-(15R)-hydroxy-ETE + H2O <=> 15-epi-lipoxin B4 | endoplasmic reticulum | 3.3.2.9, 3.3.2.10 | EPHX2 or EPHX1 | 11323741, 11323741, 9870464
MAR01013 | 14,15-DiHETE + 2 H+ + O2 => H2O + lipoxin B4 | cytosol | 1.13.11.34 | ALOX5 | 9870464, 11323741 Closed in the default model.
MAR01014 | 14,15-DiHETE + 2 H+ + O2 => H2O + lipoxin B4 | nucleus | 1.13.11.34 | ALOX5 | 9870464, 11323741
MAR01029 | arachidonate + O2 => 12(S)-HPETE | cytosol | 1.13.11.31 | ALOX12 | - Closed in the default model.
MAR01037 | 12(S)-HPETE + 2 GSH => 12(S)-HETE + GSSG + H2O | cytosol | 1.13.11.31 | ALOX12 | -
MAR01040 | 12(S)-HETE + NADP+ => 12-oxoETE + H+ + NADPH | cytosol | - | - | -
MAR01071 | 12(S)-HETE + H+ + NADPH + O2 => 12,20-diHETE + H2O + NADP+ | cytosol | 1.14.13.30 | CYP4F11 or CYP4F22 or CYP4F2 or CYP4F8 or CYP4F3 | 3040745
MAR01073 | 12(S)-HETE + 2 H+ + O2 => 11,12-dihydroxy-(5E,7E,9E,14Z)-eicosatetraenoate + H2O | cytosol | 1.13.11.31 | ALOX12 | -
MAR01074 | 12(S)-HETE + H+ + NADH <=> 12-hetre + NAD+ | cytosol | 1.3.1.- | PTGR1 or HSD17B12 or TECRL | -
MAR01075 | 12(S)-HETE + 2 H+ + O2 => H2O + leukotriene B4 | cytosol | 1.13.11.34 | ALOX5 | 9837935, 2377602, 10224163 Closed in the default model.
MAR01041 | 12(S)-HPETE <=> hepoxilin B3 | cytosol | 5.4.4.- | - | -
MAR01042 | H2O + hepoxilin B3 <=> trioxilin B3 | cytosol | - | - | -
MAR01043 | 12(S)-HPETE <=> hepoxilin A3 | cytosol | 1.11.1.9 | GPX7 or PRDX6 or GPX8 or GPX4 or GPX2 or GPX6 or GPX3 or GPX5 or GPX1 | 9837935, 3942774, 2377602, 10224163
MAR01050 | GSH + hepoxilin A3 <=> hepoxilin A3-c | cytosol | 2.5.1.18 | MGST1 or GSTO2 or GSTP1 or MGST2 or GSTT2 or GSTZ1 or GSTT2B or GSTM1 or GSTM5 or GSTM3 or MGST3 or PTGES or GSTO1 or HPGDS or GSTM4 or GSTA4 or GSTA3 or GSTA5 or GSTK1 or GSTM2 or GSTA1 or GSTA2 | 9755286
MAR01055 | H2O + hepoxilin A3 <=> trioxilin A3 | cytosol | 3.3.2.9, 3.3.2.10 | EPHX2 or EPHX1 | 3942774
MAR01059 | H+ + hepoxilin A3 + NADPH + O2 => 20-OH-hepoxilin A3 + H2O + NADP+ | cytosol | 1.14.13.30 | CYP4F11 or CYP4F22 or CYP4F2 or CYP4F8 or CYP4F3 | 9837935, 2377602, 10224163
MAR01030 | arachidonate + O2 => 12(S)-HPETE | extracellular | 1.13.11.31 | ALOX12 | - Closed in the default model.
MAR01045 | 12(S)-HPETE <=> hepoxilin A3 | extracellular | 1.11.1.9 | GPX7 or PRDX6 or GPX8 or GPX4 or GPX2 or GPX6 or GPX3 or GPX5 or GPX1 | 9837935, 3942774, 2377602, 10224163
MAR01033 | arachidonate + O2 => 12(S)-HPETE | endoplasmic reticulum | 1.13.11.31 | ALOX12 | -
MAR01039 | 12(S)-HPETE + 2 GSH => 12(S)-HETE + GSSG + H2O | endoplasmic reticulum | 1.13.11.31 | ALOX12 | -
MAR01072 | 12(S)-HETE + H+ + NADPH + O2 => 12,20-diHETE + H2O + NADP+ | endoplasmic reticulum | 1.14.13.30 | CYP4F11 or CYP4F22 or CYP4F2 or CYP4F8 or CYP4F3 | 3040745
MAR01077 | 12(S)-HETE + 2 H+ + O2 => H2O + leukotriene B4 | endoplasmic reticulum | 1.13.11.34 | ALOX5 | 9837935, 2377602, 10224163 Closed in the default model.
MAR01049 | 12(S)-HPETE <=> hepoxilin A3 | endoplasmic reticulum | 1.11.1.9 | GPX7 or PRDX6 or GPX8 or GPX4 or GPX2 or GPX6 or GPX3 or GPX5 or GPX1 | 9837935, 3942774, 2377602, 10224163
MAR01057 | H2O + hepoxilin A3 <=> trioxilin A3 | endoplasmic reticulum | 3.3.2.9, 3.3.2.10 | EPHX2 or EPHX1 | 3942774
MAR01061 | H+ + hepoxilin A3 + NADPH + O2 => 20-OH-hepoxilin A3 + H2O + NADP+ | endoplasmic reticulum | 1.14.13.30 | CYP4F11 or CYP4F22 or CYP4F2 or CYP4F8 or CYP4F3 | 9837935, 2377602, 10224163
MAR01062 | arachidonate + O2 => 8(S)-HPETE | cytosol | 1.13.11.31 | ALOX12 | -
MAR01063 | 8(S)-HPETE + 2 GSH => 8(S)-HETE + GSSG + H2O | cytosol | 1.13.11.31 | ALOX12 | -
MAR01064 | arachidonate + O2 => (11R)-HPETE | cytosol | 1.13.11.31 | ALOX12 | -
MAR03015 | arachidonyl-CoA + H2O => arachidonate + CoA + H+ | peroxisome | 3.1.2.2, 3.1.2.22 | ACOT7 or ACOT2 or PPT1 or BAAT or ACOT4 or ACOT1 or ACOT6 or PPT2 or EGFL8 | 10092594, 6151837 Closed in the default model.
MAR00987 | arachidonate + O2 => 15(S)-HPETE | peroxisome | 1.13.11.33 | ALOX15 or ALOX15B | -
MAR01018 | 15(S)-HPETE + O2 => 5,6-epoxytetraene + H2O2 | peroxisome | 1.13.11.34 | ALOX5 | 9870464, 11323741
MAR01023 | 5,6-epoxytetraene + H2O <=> lipoxin B4 | peroxisome | 3.3.2.9, 3.3.2.10 | EPHX2 or EPHX1 | 11323741, 9870464
MAR01028 | 5,6-epoxytetraene + H2O <=> lipoxin A4 | peroxisome | 3.3.2.9, 3.3.2.10 | EPHX2 or EPHX1 | 9870464, 11323741
MAR00996 | arachidonate + H+ + NADPH + O2 => 15(R)-HETE + H2O + NADP+ | peroxisome | 1.14.99.1 | PTGS2 or PTGS1 | -
MAR00999 | 15(R)-HETE + O2 => (5S,6S)-epoxy-(15R)-hydroxy-ETE + H2O | peroxisome | 1.13.11.34 | ALOX5 | 11323741, 11323741, 9870464
MAR01003 | (5S,6S)-epoxy-(15R)-hydroxy-ETE + H2O <=> 15-epi-lipoxin A4 | peroxisome | 3.3.2.9, 3.3.2.10 | EPHX2 or EPHX1 | 11323741, 9870464, 11323741
MAR01007 | (5S,6S)-epoxy-(15R)-hydroxy-ETE + H2O <=> 15-epi-lipoxin B4 | peroxisome | 3.3.2.9, 3.3.2.10 | EPHX2 or EPHX1 | 11323741, 11323741, 9870464
MAR01034 | arachidonate + O2 => 12(S)-HPETE | peroxisome | 1.13.11.31 | ALOX12 | -
MAR01048 | 12(S)-HPETE <=> hepoxilin A3 | peroxisome | 1.11.1.9 | GPX7 or PRDX6 or GPX8 or GPX4 or GPX2 or GPX6 or GPX3 or GPX5 or GPX1 | 9837935, 3942774, 2377602, 10224163
MAR01054 | GSH + hepoxilin A3 <=> hepoxilin A3-c | peroxisome | 2.5.1.18 | MGST1 or GSTO2 or GSTP1 or MGST2 or GSTT2 or GSTZ1 or GSTT2B or GSTM1 or GSTM5 or GSTM3 or MGST3 or PTGES or GSTO1 or HPGDS or GSTM4 or GSTA4 or GSTA3 or GSTA5 or GSTK1 or GSTM2 or GSTA1 or GSTA2 | 9755286
MAR01058 | H2O + hepoxilin A3 <=> trioxilin A3 | peroxisome | 3.3.2.9, 3.3.2.10 | EPHX2 or EPHX1 | 3942774

Genes: CYP3A43, CYP2D6, CYP3A5, CYP2C18, CYP2E1, CYP2J2, CYP19A1, CYP1B1, CYP2C9, CYP2C8, CYP1A1, CYP1A2, CYP4B1, CYP2U1, CYP3A4, CYP3A7, CYP2C19, CYP2S1, CYP4F11, CYP4Z1, CYP4F12, CYP4X1, CYP4F8, CYP2B6, CYP2F1, CYP2A13, CYP2A7, CYP2A6, CYP3A7-CYP3A51P, CYP4A22, CYP4A11, EPHX2, EPHX1, ALOX5, GPX7, PRDX6, GPX8, GPX4, GPX2, GPX6, GPX3, GPX5, GPX1, ALOX12, CYP4F22, CYP4F2, CYP4F3, DHRS4, CBR1, CBR3, ALOX15, ALOX15B, PTGS2, PTGS1, MGST1, GSTO2, GSTP1, MGST2, GSTT2, GSTZ1, GSTT2B, GSTM1, GSTM5, GSTM3, MGST3, PTGES, GSTO1, HPGDS, GSTM4, GSTA4, GSTA3, GSTA5, GSTK1, GSTM2, GSTA1, GSTA2, ACAA1, HSD17B10, HADHA, ACOX3, ACOT7, ACOT8, ACOT2, ECHS1, SLC27A1, HSD17B4, BAAT, HADHB, HADH, SLC27A2, SLC27A3, AASDH, ACOX1, ACSF2, SLC27A4, ACAA2, ACSF3, ACOT4, ACOT1, AMACR, PTGR1, HSD17B12, TECRL, PPT1, ACOT6, PPT2, EGFL8